One subsystem of 1095771.0 (lanl/friendlyNets), a genome-scale metabolic model of Ruminococcus sp. JC304: 9 reactions and 7 genes.
The model file names no subsystems; reactions are grouped by the subsystem or pathway that their identifiers have in BiGG, VMH, KEGG or MetaCyc, so a group may be only a fragment of its pathway.

1. D-ribulose 5-phosphate formate-lyase (L-3,4-dihydroxybutan-2-one 4-phosphate-forming), EC 4.1.99.12
   D-Ribulose5-phosphate → Formate + 3-4-dihydroxy-2-butanone4-phosphate + H+  (cytosol)
   Genes: MCR5728878.1

2. 5-amino-6-(D-ribitylamino)uracil butanedionetransferase, EC 2.5.1.78
   4--1-D-Ribitylamino-5-aminouracil + 3-4-dihydroxy-2-butanone4-phosphate → 6-7-Dimethyl-8--1-D-ribityllumazine + 2 H2O + Phosphate + H+  (cytosol)
   Genes: MCR5728879.1 or MCR5731118.1

3. 6,7-Dimethyl-8-(1-D-ribityl)lumazine:6,7-dimethyl-8-(1-D-ribityl)lumazine 2,3-butanediyltransferase, EC 2.5.1.9
   H+ + 2 6-7-Dimethyl-8--1-D-ribityllumazine → Riboflavin + 4--1-D-Ribitylamino-5-aminouracil  (cytosol)
   Genes: MCR5728877.1

4. ATP:riboflavin 5'-phosphotransferase, EC 2.7.1.26
   Riboflavin + ATP → FMN + ADP + H+  (cytosol)
   Genes: MCR5729263.1

5. ATP:FMN adenylyltransferase, EC 2.7.7.2
   ATP + FMN → FAD + PPi  (cytosol)
   Genes: MCR5729263.1

6. GTP 7,8-8,9-dihydrolase (diphosphate-forming), EC 3.5.4.25
   3 H2O + GTP → 2,5-Diamino-6-(5'-phosphoribosylamino)-4-pyrimidineone + PPi + Formate + 3 H+  (cytosol)
   Genes: MCR5728878.1 or MCR5730382.1

7. 2,5-Diamino-6-hydroxy-4-(5-phosphoribosylamino)-pyrimidine 2-aminohydrolase, EC 3.5.4.26
   H2O + H+ + 2,5-Diamino-6-(5'-phosphoribosylamino)-4-pyrimidineone → 5-Amino-6--5-phosphoribosylaminouracil + NH3  (cytosol)
   Genes: MCR5728876.1

8. 5-amino-6-(5-phosphoribitylamino)uracil:NADP+ 1'-oxidoreductase, EC 1.1.1.193
   5-Amino-6--5-phosphoribitylaminouracil + NADP ⇌ NADPH + H+ + 5-Amino-6--5-phosphoribosylaminouracil  (cytosol)
   Genes: MCR5728876.1

9. 2,5-diamino-6-ribitylamino-4(3H)-pyrimidinone 5'-phosphate deaminase, EC 3.5.4.-
   2,5-diamino-6-ribitylamino-4(3H)-pyrimidinone 5'-phosphate + H2O + H+ → NH3 + 5-Amino-6--5-phosphoribitylaminouracil  (cytosol)
   Genes: MCR5728876.1

Subsystem: Riboflavin metabolism